Cardiolipin Biosynthesis CL(i-13:0/i-24:0/i-22:0/a-21:0)[rac] (PW520274)

Organism: Homo sapiens
Category: Metabolic

Description
Cardiolipin (CL) is an important component of the inner mitochondrial membrane where it constitutes about 20% of the total lipid composition. It is essential for the optimal function of numerous enzymes that are involved in mitochondrial energy metabolism (Wikipedia). Cardiolipin biosynthesis occurs mainly in the mitochondria, but there also exists an alternative synthesis route for CDP-diacylglycerol that takes place in the endoplasmic reticulum. This second route may supplement this pathway. All membrane-localized enzymes are coloured dark green in the image. First, dihydroxyacetone phosphate (or glycerone phosphate) from glycolysis is used by the cytosolic enzyme glycerol-3-phosphate dehydrogenase [NAD(+)] to synthesize sn-glycerol 3-phosphate. Second, the mitochondrial outer membrane enzyme glycerol-3-phosphate acyltransferase esterifies an acyl-group to the sn-1 position of sn-glycerol 3-phosphate to form 1-acyl-sn-glycerol 3-phosphate (lysophosphatidic acid or LPA). Third, the enzyme 1-acyl-sn-glycerol-3-phosphate acyltransferase converts LPA into phosphatidic acid (PA or 1,2-diacyl-sn-glycerol 3-phosphate) by esterifying an acyl-group to the sn-2 position of the glycerol backbone. PA is then transferred to the inner mitochondrial membrane to continue cardiolipin synthesis. Fourth, magnesium-dependent phosphatidate cytidylyltransferase catalyzes the conversion of PA into CDP-diacylglycerol. Fifth, CDP-diacylglycerol--glycerol-3-phosphate 3-phosphatidyltransferase synthesizes phosphatidylglycerophosphate (PGP). Sixth, phosphatidylglycerophosphatase and protein-tyrosine phosphatase dephosphorylates PGP to form phosphatidylglycerol (PG). Last, cardiolipin synthase catalyzes the synthesis of cardiolipin by transferring a phosphatidyl group from a second CDP-diacylglycerol to PG. It requires a divalent metal cation cofactor.

Reactions among these elements
1. Dihydroxyacetone phosphate + NADH => Glycerol 3-phosphate + NAD; catalyst: Glycerol-3-phosphate dehydrogenase [NAD(+)], cytoplasmic (GPD1)
2. Isotridecanoyl-CoA + Glycerol 3-phosphate => Coenzyme A + LysoPA(i-13:0/0:0); catalyst: Glycerol-3-phosphate acyltransferase (GPAM)
3. LysoPA(i-13:0/0:0) + Isotetracosanoyl-CoA => PA(i-13:0/i-24:0) + Coenzyme A; catalyst: 1-Acyl-sn-glycerol-3-phosphate acyltransferase epsilon (AGPAT5)
4. Cytidine triphosphate + PA(i-13:0/i-24:0) => Pyrophosphate + CDP-DG(i-13:0/i-24:0); catalyst: Phosphatidate cytidylyltransferase 2 (CDS2)
5. CDP-DG(i-13:0/i-24:0) + Glycerol 3-phosphate => PGP(i-13:0/i-24:0) + Cytidine monophosphate; catalyst: CDP-diacylglycerol--glycerol-3-phosphate 3-phosphatidyltransferase, mitochondrial (PGS1)

Proteins
Glycerol-3-phosphate dehydrogenase [NAD(+)], cytoplasmic (GPD1, P21695); 1-Acyl-sn-glycerol-3-phosphate acyltransferase epsilon (AGPAT5, Q9NUQ2); Phosphatidate cytidylyltransferase 2 (CDS2, O95674); CDP-diacylglycerol--glycerol-3-phosphate 3-phosphatidyltransferase, mitochondrial (PGS1, Q32NB8); Phosphatidylglycerophosphatase and protein-tyrosine phosphatase 1 (PTPMT1, Q8WUK0); Cardiolipin synthase (CRLS1, Q9UJA2); Glycerol-3-phosphate acyltransferase

Genes in the diagram
GPAM

Metabolites
CDP-DG(i-13:0/i-24:0); CDP-DG(i-22:0/a-21:0); Coenzyme A; Cytidine monophosphate; Cytidine triphosphate; Dihydroxyacetone phosphate; Glycerol 3-phosphate; Hydrogen Ion; Isotetracosanoyl-CoA; Isotridecanoyl-CoA; LysoPA(i-13:0/0:0); NAD; NADH; PA(i-13:0/i-24:0); PG(16:0/16:0); PGP(i-13:0/i-24:0); Phosphate; Pyrophosphate; Water

References
PMID 16678169, PMID 21173190, PMID 22409430, PMID 18238778